Glyoxylate and dicarboxylate metabolism in Flavobacterium branchiophilum FL-15
Subsystem of KBase model GCF_000253275.1, a genome-scale metabolic model of Flavobacterium branchiophilum FL-15. It holds 7 reactions and 7 genes.
The model file names no subsystems; reactions are grouped by the subsystem or pathway that their identifiers have in BiGG, VMH, KEGG or MetaCyc, so a group may be only a fragment of its pathway.

- Isocitrate ⇌ Succinate + Glyoxalate in the cytosol. isocitrate glyoxylate-lyase (succinate-forming) (EC 4.1.3.1), encoded by FBFL15_RS01870.
- H2O + NAD + Glyoxalate ⇌ NADH + 2 H+ + Oxalate in the cytosol. aldehyde dehydrogenase (glyoxylate, NAD), encoded by FBFL15_RS07795 and FBFL15_RS06450.
- 4-Hydroxy-2-oxoglutarate ⇌ Pyruvate + Glyoxalate in the cytosol. 4-hydroxy-2-oxoglutarate glyoxylate-lyase (pyruvate-forming) (EC 4.1.3.16, 4.1.3.42), encoded by FBFL15_RS13535.
- 2 H2O2 → 2 H2O + O2 in the cytosol. hydrogen-peroxide:hydrogen-peroxide oxidoreductase (EC 1.11.1.21, 1.11.1.6), encoded by FBFL15_RS15025.
- 2 L-Glutamate + 2 Oxidizedferredoxin ⇌ 2-Oxoglutarate + L-Glutamine + 2 H+ + 2 Reducedferredoxin in the cytosol. L-Glutamate:ferredoxin oxidoreductase (transaminating) (EC 1.4.7.1), encoded by FBFL15_RS12560.
- CO2 + Glycolaldehyde → H+ + Hydroxypyruvate in the cytosol. hydroxypyruvate carboxy-lyase (glycolaldehyde-forming) (EC 4.1.1.40), no gene assigned.
- Hydroxypyruvate ⇌ Tartronate semialdehyde in the cytosol. hydroxypyruvate aldose-ketose-isomerase (EC 5.3.1.22), encoded by FBFL15_RS00655.

Genes: FBFL15_RS01870, FBFL15_RS00655, FBFL15_RS07795, FBFL15_RS06450, FBFL15_RS15025, FBFL15_RS13535, FBFL15_RS12560